# Aminobenzoate degradation - Yersinia enterocolitica (type O:5) YE53/03
KEGG pathway yee00627
Organism: Yersinia enterocolitica (type O:5) YE53/03 (Prokaryotes > Bacteria > Enterobacteria > Yersinia)
Genes are placed on KEGG's reference pathway by orthology. The organism may not use every step.
Class: Metabolism > Xenobiotics biodegradation and metabolism

[Reactions]
* Benzoyl phosphate => Benzoate. Benzoyl phosphate + H2O <=> Benzoate + Orthophosphate (R01421, EC 3.6.1.7). Catalysed by acylphosphatase: YE5303_14301.
* Phenol => 4-Hydroxybenzoate. 4-Hydroxybenzoate <=> Phenol + CO2 (R01238, EC 4.1.1.61). Catalysed by flavin prenyltransferase: ubiX (YE5303_11101).
